One subsystem of Path2Models BMID000000142786, a genome-scale metabolic model of Mycoplasma hyorhinis SK76: 5 reactions and 4 genes.
The model assigns no subsystems; reactions are grouped by the KEGG pathway of their KEGG reaction, so a group may be only a fragment of its pathway. Arrows are two-way because the pipeline did not curate directions.

reaction | equation | compartment | EC | gene rule | PMID
2-Phospho-D-glycerate 2,3-phosphomutase | 3-phospho-D-glycerate ⇌ 2-phospho-D-glycerate | intracellular | 5.4.2.1, 5.4.2.4 | MOS_693 | -
dihydrolipoylprotein:NAD+ oxidoreductase | H(+) + NADH(2-) + lipoylprotein ⇌ dihydrolipoylprotein + NAD(+) | intracellular | 1.8.1.4 | MOS_009 or MOS_584 | -
S-aminomethyldihydrolipoylprotein:(6S)-tetrahydrofolate aminomethyltransferase (ammonia-forming) | NH4(+) + dihydrolipoylprotein + (6R)-5,10-methylenetetrahydrofolate ⇌ (6S)-5,6,7,8-tetrahydrofolate + S(8)-aminomethyldihydrolipoylprotein | intracellular | 2.1.2.10 | MOS_182 | -
5,10-Methylenetetrahydrofolate:glycine hydroxymethyltransferase | (6R)-5,10-methylenetetrahydrofolate + H2O + glycine ⇌ L-serine + (6S)-5,6,7,8-tetrahydrofolate | intracellular | 2.1.2.1 | MOS_182 | -
L-Serine:glyoxylate aminotransferase | L-serine + glyoxylate ⇌ glycine + 3-hydroxypyruvate | intracellular | 2.6.1.45 | MOS_182 | -

Subsystem: Glycine, serine and threonine metabolism